Intracellular demand in Escherichia coli str. K-12 substr. MG1655
Subsystem of OSuccModel (HelgeMonsson/MasterThesis), a genome-scale metabolic model of Escherichia coli str. K-12 substr. MG1655. It holds 6 reactions.
The model file names no subsystems; reactions are grouped by the subsystem or pathway that their identifiers have in BiGG, VMH, KEGG or MetaCyc, so a group may be only a fragment of its pathway.

Boundary reactions, cytosol, leaves the system: P-Cresol; 5'-deoxyribose; Aminoacetaldehyde; S-Adenosyl-4-methylthio-2-oxobutanoate; (2R,4S)-2-methyl-2,3,3,4-tetrahydroxytetrahydrofuran; Oxamate.